AGORA2 Pseudomonas aeruginosa PADK2 CF510: Terpenoid backbone biosynthesis
Organism: Pseudomonas aeruginosa PADK2 CF510
17 reactions and 14 genes.
Reactions are grouped by the subsystem they have in other AGORA2 strains.

1. 1-deoxy-D-xylulose 5-phosphate synthase, EC 4.1.3.37
   Glyceraldehyde 3-phosphate + H+ + Pyruvate -> CO2 + 1-deoxy-D-xylulose 5-phosphate  (cytoplasm)
   Genes: 1134459.3.5590.peg

2. 1-deoxy-D-xylulose reductoisomerase, reversible, EC 1.1.1.267
   1-deoxy-D-xylulose 5-phosphate + H+ + NADPH <-> 2-C-methyl-D-erythritol 4-phosphate + NADP+  (cytoplasm)
   Genes: CF510_RS49575 or WP_003109337.1

3. 2-C-methyl-D-erythritol 4-phosphate cytidylyltransferase, EC 2.7.7.60
   2-C-methyl-D-erythritol 4-phosphate + CTP + H+ -> 4-(cytidine 5-diphospho)-2-C-methyl-D-erythritol + Diphosphate  (cytoplasm)
   Genes: WP_003092359.1 or CF510_RS49660

4. 4-(cytidine 5-diphospho)-2-C-methyl-D-erythritol kinase, EC 2.7.1.148
   4-(cytidine 5-diphospho)-2-C-methyl-D-erythritol + ATP -> 2-phospho-4-(cytidine 5-diphospho)-2-C-methyl-D-erythritol + ADP + H+  (cytoplasm)
   Genes: CF510_RS48725

5. 2-C-methyl-D-erythritol 2,4-cyclodiphosphate synthase, EC 4.6.1.12
   2-phospho-4-(cytidine 5-diphospho)-2-C-methyl-D-erythritol -> 2-C-methyl-D-erythritol 2,4-cyclodiphosphate + CMP  (cytoplasm)
   Genes: WP_003092346.1 or CF510_RS49690

6. 2C-methyl-D-erythritol 2,4 cyclodiphosphate dehydratase, EC 1.17.7.1
   2-C-methyl-D-erythritol 2,4-cyclodiphosphate + NADH -> 1-hydroxy-2-methyl-2-(E)-butenyl 4-diphosphate + H2O + NAD+  (cytoplasm)
   Genes: CF510_RS61060

7. 1-hydroxy-2-methyl-2-(E)-butenyl 4-diphosphate reductase (dmpp), EC 1.17.1.2
   1-hydroxy-2-methyl-2-(E)-butenyl 4-diphosphate + H+ + NADH -> Dimethylallyl diphosphate + H2O + NAD+  (cytoplasm)
   Genes: WP_003094724.1 or CF510_RS36825

8. Dimethylallyl-diphosphate:aspulvinone-E dimethylallyltransferase
   Aspulvinone E + 2 Dimethylallyl diphosphate <-> Aspulvinone H + 2 Diphosphate  (cytoplasm)
   Genes: CF510_RS46335

9. 4-hydroxy-3-methylbut-2-enyl diphosphate reductase (NADP), reversible, EC 1.17.1.2
   1-hydroxy-2-methyl-2-(E)-butenyl 4-diphosphate + H+ + NADPH <-> Dimethylallyl diphosphate + H2O + NADP+  (cytoplasm)
   Genes: CF510_RS36825 or WP_003094724.1

10. dimethylallyl-diphosphate:leachianone-G 2-dimethylallyltransferase
   Dimethylallyl diphosphate + Leachianone G <-> Diphosphate + Sophoraflavanone G  (cytoplasm)
   Genes: CF510_RS35365

11. 1-hydroxy-2-methyl-2-(E)-butenyl 4-diphosphate reductase (ipdp), EC 1.17.1.2
   1-hydroxy-2-methyl-2-(E)-butenyl 4-diphosphate + H+ + NADH -> H2O + Isopentenyl diphosphate + NAD+  (cytoplasm)
   Genes: WP_003094724.1 or CF510_RS36825

12. all-trans-Heptaprenyltransferase, EC 2.5.1.90
   all-trans-Heptaprenyl diphosphate + Isopentenyl diphosphate -> all-trans-Octaprenyl diphosphate + Diphosphate  (cytoplasm)

13. trans-hexaprenyltranstransferase, EC 2.5.1.30
   all-trans-Hexaprenyl diphosphate + Isopentenyl diphosphate -> all-trans-Heptaprenyl diphosphate + Diphosphate  (cytoplasm)

14. Hexaprenyl-pyrophosphate-synthase, EC 2.5.1.83
   Farnesyl diphosphate + 3 Isopentenyl diphosphate -> all-trans-Hexaprenyl diphosphate + 3 Diphosphate  (cytoplasm)

15. isopentenyl-diphosphateNAD(P)+ oxidoreductase, EC 1.17.1.2
   1-hydroxy-2-methyl-2-(E)-butenyl 4-diphosphate + H+ + NADPH -> H2O + Isopentenyl diphosphate + NADP+  (cytoplasm)
   Genes: CF510_RS36825 or WP_003094724.1

16. S-prenyl-L-cysteine:oxygen oxidoreductase
   H2O + O2 + Prenyl-L-cysteine -> L-cysteine + Hydrogen peroxide + Prenal  (cytoplasm)
   Genes: WP_003116145.1

17. solanesyl-diphosphate:4-hydroxybenzoate nonaprenyltransferase
   4-hydroxybenzoate + all-trans-Nonaprenyl diphosphate; solanesyl diphosphate <-> Nonaprenyl-4-hydroxybenzoate + Diphosphate  (cytoplasm)
   Genes: CF510_RS46335

Genes: CF510_RS48725, CF510_RS46335, WP_003094724.1, CF510_RS36825, CF510_RS49575, WP_003109337.1, 1134459.3.5590.peg, CF510_RS35365, CF510_RS61060, WP_003092346.1, CF510_RS49690, WP_003092359.1, CF510_RS49660, WP_003116145.1